One subsystem of AGORA2 Acinetobacter baumannii AB TG2018, a genome-scale metabolic model of Acinetobacter baumannii AB TG2018, version 2.01: 5 reactions and 10 genes.

1. Aminobutyraldehyde Dehydrogenase, EC 1.2.1.-, 1.2.1.19, 1.2.1.3
   4-Aminobutanal + H2O + NAD+ => 4-Aminobutanoate + 2 H+ + NADH  (cytosol)
   Genes: (B771_RS0106150 or B771_RS0104495 or B771_RS0102070 or B771_RS0110965 or B771_RS0115730 or B771_RS0106765 or B771_RS0101305) or B771_RS0113230
   Rhea 19108; KEGG R02549; MetaNetX MNXR95191

2. 4-Aminobutyraldehyde:nad[c]+ oxidoreductase, EC 1.2.1.3
   4-Aminobutanal + H2O + NADP+ <=> 4-Aminobutanoate + 2 H+ + NADPH  (cytosol)
   Genes: B771_RS0106765 or B771_RS0101305 or B771_RS0115730 or B771_RS0110965 or B771_RS0106150 or B771_RS0102070 or B771_RS0104495
   MetaNetX MNXR14923

3. Aspartate 1-Decarboxylase, EC 4.1.1.11, 4.1.1.15
   L-aspartate + H+ => beta-alanine + CO2  (cytosol)
   Genes: 1221274.3.2903.peg
   Rhea 19500; KEGG R00489; MetaNetX MNXR96077

4. B-alanine-pyruvate aminotransferase, EC 2.6.1.18
   beta-alanine + Pyruvate <=> L-alanine + 3-oxopropanoate  (cytosol)
   Genes: B771_RS0104620
   MetaNetX MNXR738

5. Beta-Aminopropion Aldehyde:NAD+ Oxidoreductase
   beta-Aminopropion aldehyde + H2O + NAD+ => beta-alanine + 2 H+ + NADH  (cytosol)
   Genes: B771_RS0106150 or B771_RS0102070 or B771_RS0104495 or B771_RS0110965 or B771_RS0115730 or B771_RS0106765 or B771_RS0101305
   MetaNetX MNXR95891

Genes: B771_RS0106150, B771_RS0104495, B771_RS0102070, B771_RS0110965, B771_RS0115730, B771_RS0106765, B771_RS0101305, B771_RS0113230, B771_RS0104620, 1221274.3.2903.peg

Subsystem: Beta-alanine metabolism